Shewanella oneidensis MR-1 (ModelSEED/ProjectNotebooks): Propanoate metabolism
Organism: Shewanella oneidensis
10 reactions and 8 genes.
The model file names no subsystems; reactions are grouped by the subsystem or pathway that their identifiers have in BiGG, VMH, KEGG or MetaCyc, so a group may be only a fragment of its pathway.

1. Propanoate:CoA ligase (AMP-forming) (rxn00986), EC 6.2.1.1, 6.2.1.17
   PPi + Propinol adenylate => H+ + ATP + Propionate  (cytosol)
   Genes: peg_2494

2. ATP:acetate phosphotransferase (rxn00985), EC 2.7.2.1, 2.7.2.15
   H+ + ATP + Propionate <=> ADP + Propionyl phosphate  (cytosol)
   Genes: peg_2643

3. acetyl-CoA:phosphate acetyltransferase (rxn00670), EC 2.3.1.-, 2.3.1.222, 2.3.1.8
   Phosphate + Propionyl-CoA + H+ <=> CoA + Propionyl phosphate  (cytosol)
   Genes: peg_2644

4. Propanoate:CoA ligase (ADP-forming) (rxn00669), EC 6.2.1.13
   CoA + ATP + Propionate <=> ADP + Phosphate + Propionyl-CoA  (cytosol)
   Genes: peg_2494

5. Acetyl-CoA:formate C-acetyltransferase (rxn04794), EC 2.3.1.-, 2.3.1.54
   CoA + 2-Oxobutyrate <=> Propionyl-CoA + Formate  (cytosol)
   Genes: peg_2640

6. 2-Methylcitrate oxaloacetate-lyase (rxn00679), EC 2.3.3.5, 4.1.3.31
   Propionyl-CoA + H2O + Oxaloacetate => 2-Methylcitrate + CoA + H+  (cytosol)
   Genes: peg_322

7. 2-Hydroxybutane-1,2,3-tricarboxylate hydro-lyase (rxn03060), EC 4.2.1.79
   2-Methylcitrate <=> H2O + cis-2-Methylaconitate  (cytosol)
   Genes: peg_321

8. (2S,3R)-3-Hydroxybutane-1,2,3-tricarboxylate hydro-lyase (rxn03061), EC 4.2.1.99
   Methylisocitrate <=> H2O + cis-2-Methylaconitate  (cytosol)
   Genes: peg_408

9. Propinol adenylate:CoA ligase (AMP-forming) (rxn00675), EC 6.2.1.1, 6.2.1.17
   Propinol adenylate + CoA => AMP + Propionyl-CoA  (cytosol)
   Genes: peg_2494

10. (2S,3R)-3-Hydroxybutane-1,2,3-tricarboxylate pyruvate-lyase (rxn00289), EC 4.1.3.30
   Methylisocitrate <=> Pyruvate + Succinate  (cytosol)
   Genes: peg_323

Genes: peg_2494, peg_2643, peg_2640, peg_408, peg_321, peg_2644, peg_322, peg_323